AGORA2 Pseudomonas aeruginosa MPAO1 P1: Nucleotide salvage pathway
Organism: Pseudomonas aeruginosa MPAO1 P1
5 reactions and 9 genes.
Reactions are grouped by the subsystem they have in other AGORA2 strains.

1. Adenine Phosphoribosyltransferase (ADPT), EC 2.4.2.7, 2.4.2.8
   Adenine + 5-Phospho-alpha-D-ribose 1-diphosphate -> AMP + Diphosphate  (cytoplasm)
   Genes: WP_003087259.1 or O1O_RS54155

2. Guanine Phosphoribosyltransferase (GUAPRT), EC 2.4.2.22, 2.4.2.7, 2.4.2.8
   Guanine + 5-Phospho-alpha-D-ribose 1-diphosphate -> GMP + Diphosphate  (cytoplasm)
   Genes: WP_003099341.1 or O1O_RS54660

3. Hypoxanthine Phosphoribosyltransferase (Hypoxanthine) (HXPRT), EC 2.4.2.8
   Hypoxanthine + 5-Phospho-alpha-D-ribose 1-diphosphate -> IMP + Diphosphate  (cytoplasm)
   Genes: O1O_RS54660 or WP_003099341.1

4. Uracil-5-carboxylate carboxy-lyase (UCCL)
   proton + Uracil 5-carboxylate <-> Carbon dioxide + uracil  (cytoplasm)
   Genes: O1O_RS30010 or WP_003099962.1

5. uracil phosphoribosyltransferase (UPPRT), EC 2.4.2.9
   5-Phospho-alpha-D-ribose 1-diphosphate + uracil -> Diphosphate + UMP  (cytoplasm)
   Genes: O1O_RS56380 and (O1O_RS56380 or WP_003094968.1 or O1O_RS54655)